One subsystem of lane122s000521_bin.2.p (franciscozorrilla/soil_auxo), a genome-scale metabolic model of an organism or community that the file does not name: 14 reactions and 11 genes.
The model file names no subsystems; reactions are grouped by the subsystem or pathway that their identifiers have in BiGG, VMH, KEGG or MetaCyc, so a group may be only a fragment of its pathway.

reaction | equation | compartment | EC | gene rule | PMID
Tetrahydrodipicolinate acetyltransferase | Acetyl-CoA + H2O + 2,3,4,5-Tetrahydrodipicolinate <=> N Acetyl L 2 amino 6 oxopimelate + Coenzyme A | cytosol | 2.3.1.-, 2.3.1.89 | - | -
Acetyl L L diaminopimelate aminotransferase | N Acetyl L 2 amino 6 oxopimelate + L-Glutamate => N6 Acetyl LL 2 6 diaminopimelate + 2-Oxoglutarate | cytosol | - | NODE_6_length_288160_cov_12_578424_195 | -
N6 acetyl LL 2 6 diaminoheptanedioate amidohydrolase | N6 Acetyl LL 2 6 diaminopimelate + H2O <=> LL-2,6-Diaminoheptanedioate + Acetate | cytosol | - | NODE_4_length_347019_cov_11_498882_113 | -
Histidinol phosphate transaminase | L-Glutamate + 3-(Imidazol-4-yl)-2-oxopropyl phosphate <=> 2-Oxoglutarate + L-Histidinol phosphate | cytosol | 2.6.1.9 | NODE_3_length_467404_cov_12_136510_13 or NODE_3_length_467404_cov_12_136510_328 | -
Ornithine transaminase | 2-Oxoglutarate + L Ornithine => L-Glutamate 5-semialdehyde + L-Glutamate | cytosol | 2.6.1.13 | NODE_3_length_467404_cov_12_136510_437 | -
Arginase | L-Arginine + H2O => L Ornithine + Urea | cytosol | 3.5.3.1 | NODE_3_length_467404_cov_12_136510_436 | -
Ornithine carbamoyltransferase | Carbamoyl phosphate + L Ornithine <=> L-Citrulline + H+ + Phosphate | cytosol | 2.1.3.3 | NODE_6_length_288160_cov_12_578424_115 | -
Dihydroxy acid dehydratase  2 3 dihydroxy 3 methylpentanoate | (R)-2,3-Dihydroxy-3-methylpentanoate => R 2 Oxo 3 methylpentanoate + H2O | cytosol | - | NODE_19_length_97239_cov_11_738653_39 | -
Isoleucine dehydrogenase | H2O + L-Isoleucine + Nicotinamide adenine dinucleotide <=> R 2 Oxo 3 methylpentanoate + H+ + Nicotinamide adenine dinucleotide - reduced + Ammonium | cytosol | 1.4.1.20, 1.4.1.9 | - | -
Formimidoylglutamase | N-Formimidoyl-L-glutamate + H2O => Formamide + L-Glutamate | cytosol | 3.5.3.8 | - | -
Gamma glutamyltransferase | Reduced glutathione + H2O <=> Cys Gly + L-Glutamate | extracellular space | 3.4.19.13 | NODE_14_length_155421_cov_11_450561_37 | -
Imidazoleglycerol phosphate dehydratase | D-erythro-1-(Imidazol-4-yl)glycerol 3-phosphate => H2O + 3-(Imidazol-4-yl)-2-oxopropyl phosphate | cytosol | 4.2.1.19 | NODE_3_length_467404_cov_12_136510_11 | -
Phosphoribosyl AMP cyclohydrolase | H2O + 1-(5-Phosphoribosyl)-AMP => 1-(5-Phosphoribosyl)-5-[(5-phosphoribosylamino)methylideneamino]imidazole-4-carboxamide | cytosol | 3.5.4.19 | NODE_3_length_467404_cov_12_136510_16 | -
Sulfinoalanine decarboxylase | L-Cysteate + H+ => CO2 + Taurine | cytosol | 4.1.1.15, 4.1.1.29 | - | -

Genes: NODE_4_length_347019_cov_11_498882_113, NODE_6_length_288160_cov_12_578424_195, NODE_3_length_467404_cov_12_136510_436, NODE_19_length_97239_cov_11_738653_39, NODE_14_length_155421_cov_11_450561_37, NODE_3_length_467404_cov_12_136510_13, NODE_3_length_467404_cov_12_136510_328, NODE_3_length_467404_cov_12_136510_11, NODE_6_length_288160_cov_12_578424_115, NODE_3_length_467404_cov_12_136510_437, NODE_3_length_467404_cov_12_136510_16

Subsystem: Amino acids and related molecules